Chloroalkane and chloroalkene degradation in Arabidopsis thaliana
Subsystem of AraRoot (ssbio/AraRoot), a genome-scale metabolic model of Arabidopsis thaliana. It holds 4 reactions.
The model file names no subsystems; reactions are grouped by the subsystem or pathway that their identifiers have in BiGG, VMH, KEGG or MetaCyc, so a group may be only a fragment of its pathway.

1. rxn03653
   NAD + CoA + Ethylene oxide <-> H+ + NADH + Acetyl-CoA  (compartment p)

2. rxn03653
   NAD + CoA + Ethylene oxide <-> H+ + NADH + Acetyl-CoA  (compartment x)

3. rxn04782
   3-Oxopropanoate <-> CO2 + Acetaldehyde  (cytosol)

4. rxn04782
   3-Oxopropanoate <-> CO2 + Acetaldehyde  (mitochondrion)